Tyrosine metabolism - Clostridium pasteurianum BC1
KEGG pathway cpas00350
Organism: Clostridium pasteurianum BC1 (Prokaryotes > Bacteria > Clostridia > Clostridium)
Genes are placed on KEGG's reference pathway by orthology. The organism may not use every step.
Class: Metabolism > Amino acid metabolism

## Reactions
- L-Tyrosine <=> 3-(4-Hydroxyphenyl)pyruvate. L-Tyrosine + 2-Oxoglutarate <=> 3-(4-Hydroxyphenyl)pyruvate + L-Glutamate (R00734, EC 2.6.1.1, 2.6.1.9). Catalysed by aspartate aminotransferase: Clopa_2608; histidinol-phosphate aminotransferase: Clopa_4050, Clopa_4187; aspartate aminotransferase: Clopa_3657.
- 3,4-Dihydroxyphenylethyleneglycol <=> 3,4-Dihydroxymandelaldehyde. 3,4-Dihydroxyphenylethyleneglycol + NAD+ <=> 3,4-Dihydroxymandelaldehyde + NADH + H+ (R04880, EC 1.1.1.1). Catalysed by acetaldehyde dehydrogenase / alcohol dehydrogenase: Clopa_1347, Clopa_1400, Clopa_1767.

## Compounds on the reference map, across all species
Pyruvate; Succinate; L-Tyrosine; Fumarate; Phenol; Acetoacetate; Succinate semialdehyde; 3,4-Dihydroxy-L-phenylalanine; Tyramine; Hydroquinone; Homogentisate; L-Noradrenaline; 2,5-Dihydroxybenzoate; 4-Hydroxyphenylacetate; L-Adrenaline; 4-Coumarate; Dopaquinone; 4-Maleylacetoacetate; 3,5-Diiodo-L-tyrosine; 4-Fumarylacetoacetate; 3,4-Dihydroxyphenylacetate; 3-(4-Hydroxyphenyl)pyruvate; Maleic acid; L-Dopachrome; Thyroxine; Rosmarinate; Maleylpyruvate; N-Methyltyramine; Triiodothyronine; 3-Fumarylpyruvate; 3-Iodo-L-tyrosine; 2-Oxohept-3-enedioate; 4-Chlorophenylacetate; Dopamine; 4-Hydroxyphenylacetaldehyde; (R)-3-(4-Hydroxyphenyl)lactate; 3,4-Dihydroxyphenylacetaldehyde; 3-(3,4-Dihydroxyphenyl)pyruvate; 5-Carboxy-2-oxohept-3-enedioate; 5,6-Dihydroxyindole-2-carboxylate; 5-Carboxymethyl-2-hydroxymuconate; 3-Amino-3-(4-hydroxyphenyl)propanoate; 2-Hydroxy-5-carboxymethylmuconate semialdehyde; 4-(L-Alanin-3-yl)-2-hydroxy-cis,cis-muconate 6-semialdehyde; 5-(L-Alanin-3-yl)-2-hydroxy-cis,cis-muconate 6-semialdehyde; 4-Hydroxyphenylacetyl-CoA; 2-Hydroxy-3-(4-hydroxyphenyl)propenoate; 3,4-Dihydroxyphenylethyleneglycol; 3,4-Dihydroxymandelaldehyde; 5,6-Dihydroxyindole; Indole-5,6-quinone; 3,4-Dihydroxymandelate; 3-Methoxy-4-hydroxyphenylacetaldehyde; Homovanillate; 3-Methoxy-4-hydroxyphenylglycolaldehyde; 3-Methoxy-4-hydroxymandelate; Gentisate aldehyde; 3-Methoxytyramine; L-Metanephrine; L-Normetanephrine; 3-Hydroxyphenylacetate; 3-Methoxy-4-hydroxyphenylethyleneglycol; 4-Hydroxyphenylacetylglutamic acid; p-Hydroxyphenylacetylglycine; 2-Hydroxyhepta-2,4-dienedioate; 2-Carboxy-2,3-dihydro-5,6-dihydroxyindole; 4-Hydroxyphenylethanol; Salidroside; Stizolobate; Stizolobinate; Hordenine; 2,4-Dihydroxyhept-2-enedioate; 3,4-Dihydroxyphenylpropanoate; Cysteinyldopa; Phaeomelanin; Eumelanin; 5,6-Indolequinone-2-carboxylic acid; (R)-3-(3,4-Dihydroxyphenyl)lactate

## Related pathways
- Citrate cycle (TCA cycle); Phenylalanine metabolism; Phenylalanine, tyrosine and tryptophan biosynthesis; Pyruvate metabolism; Dioxin degradation; Butanoate metabolism
